Reactions with no subsystem in Chlamydia trachomatis L2b/8200/07 (part 3 of 3)
Subsystem of Path2Models BMID000000142329, a genome-scale metabolic model of Chlamydia trachomatis L2b/8200/07. It holds 364 reactions and 152 genes.

- pyruvate + 3'-phospho-L-histidine <=> a [protein]-L-histidine + phosphoenolpyruvate in the intracellular. MNXR61613_i (EC 2.7.3.9), encoded by MetaCyc_GJU4_355_MONOMER.
- beta-D-glucose 1-phosphate(2-) <=> alpha-D-glucose 1-phosphate(2-) in the intracellular. MNXR37313_i, no gene assigned.
- phosphate + alpha-D-glucose <=> alpha-D-glucose 1-phosphate(2-) + alpha-D-glucose in the intracellular. MNXR63885_i (EC 2.4.1.1), encoded by MetaCyc_GJU4_262_MONOMER.
- alpha-D-glucose <=> glycogen in the intracellular. MNXR61970_i (EC 2.4.1.18), encoded by MetaCyc_GJU4_924_MONOMER.
- alpha-maltotetraose + alpha-D-glucose 1-phosphate(2-) <=> glycogen + phosphate in the intracellular. MNXR37145_i (EC 2.4.1.1), encoded by MetaCyc_GJU4_262_MONOMER.
- limit dextrin + alpha-D-glucose 1-phosphate(2-) <=> glycogen + phosphate in the intracellular. MNXR61973_i (EC 2.4.1.1), encoded by MetaCyc_GJU4_262_MONOMER.
- a long-linear glucan + alpha-D-glucose <=> a short glucan in the intracellular. MNXR22483_i (EC 2.4.1.25), encoded by MetaCyc_GJU4_91_MONOMER.
- linear maltodextrin + alpha-D-glucose <=> linear maltodextrin + beta-maltose in the intracellular. MNXR62566_i (EC 2.4.1.25), encoded by MetaCyc_GJU4_91_MONOMER.
- linear maltodextrin + phosphate <=> linear maltodextrin + alpha-D-glucose 1-phosphate(2-) in the intracellular. 1,4-alpha-D-Glucan:orthophosphate alpha-D-glucosyltransferase (EC 2.4.1.1), encoded by MetaCyc_GJU4_262_MONOMER.
- a linear malto-oligosaccharide + phosphate <=> a linear malto-oligosaccharide + alpha-D-glucose 1-phosphate(2-) in the intracellular. MNXR37560_i (EC 2.4.1.1), encoded by MetaCyc_GJU4_262_MONOMER.
- alpha-maltotriose + alpha-D-glucose 1-phosphate(2-) <=> alpha-maltotetraose + phosphate in the intracellular. MNXR39737_i (EC 2.4.1.1), encoded by MetaCyc_GJU4_262_MONOMER.
- beta-D-glucose + alpha-maltotetraose <=> alpha-maltotriose + beta-maltose in the intracellular. MNXR39730_i (EC 2.4.1.25), encoded by MetaCyc_GJU4_91_MONOMER.
- beta-D-glucose + alpha-maltoheptaose <=> alpha-maltohexaose + beta-maltose in the intracellular. MNXR39733_i, encoded by MetaCyc_GJU4_91_MONOMER.
- H2O + alpha-maltotriose <=> beta-maltose + alpha-D-glucose in the intracellular. MNXR39720_i (EC 3.2.1.20), no gene assigned.
- ADP + alpha-D-glucose <=> ADP-D-glucose + alpha-D-glucose in the intracellular. MNXR61972_i (EC 2.4.1.21), encoded by MetaCyc_GJU4_848_MONOMER.
- alpha-maltotriose + glucan <=> D-glucopyranose + glucan in the intracellular. MNXR62592_i (EC 2.4.1.25), encoded by MetaCyc_GJU4_91_MONOMER.
- H2O + limit dextrin <=> alpha-maltotetraose + a debranched limit dextrin in the intracellular. MNXR63884_i (EC 3.2.1.33), encoded by MetaCyc_GJU4_45_MONOMER.
- alpha-D-glucose 1-phosphate(2-) <=> a debranched limit dextrin + phosphate in the intracellular. MNXR37839_i (EC 2.4.1.1), encoded by MetaCyc_GJU4_262_MONOMER.
- beta-D-glucose + a debranched limit dextrin <=> a limit dextrin with short branches + H2O in the intracellular. MNXR19762_i (EC 3.2.1.33), no gene assigned.
- limit dextrin <=> a limit dextrin with short branches in the intracellular. MNXR63669_i (EC 2.4.1.25), encoded by MetaCyc_GJU4_91_MONOMER.
- a long-linear glucan + phosphate <=> a long-linear glucan + alpha-D-glucose 1-phosphate(2-) in the intracellular. MNXR37629_i (EC 2.4.1.1), encoded by MetaCyc_GJU4_262_MONOMER.
- beta-D-ribose <=> aldehydo-D-ribose in the intracellular. MNXR24255_i, no gene assigned.
- H2O + cytidine <=> aldehydo-D-ribose + cytosine in the intracellular. MNXR5507_i (EC 3.2.2.-), no gene assigned.
- H2O + uridine <=> uracil + aldehydo-D-ribose in the intracellular. MNXR6175_i (EC 3.2.2.3), no gene assigned.
- uracil + an AP(apurinic or apyrimidinic) site created by glycosylic bond cleavage <=> a DNA with uracil in the intracellular. MNXR24137_i (EC 3.2.2.27), encoded by MetaCyc_GJU4_640_MONOMER.
- acetoacetate + butanoyl-CoA <=> butyrate + acetoacetyl-CoA in the intracellular. MNXR61623_i (EC 2.8.3.9), no gene assigned.
- a ThiI sulfur-carrier protein + AMP + a thiocarboxy-adenylated-[ThiS-Protein] <=> a [ThiI sulfur-carrier protein]-S-sulfanylcysteine + a carboxy-adenylated-[ThiS sulfur-carrier protein] in the intracellular. MNXR24016_i, no gene assigned.
- L-cysteine zwitterion + a [ThiI sulfur-carrier protein]-L-cysteine <=> a [ThiI sulfur-carrier protein]-S-sulfanylcysteine + L-alanine zwitterion in the intracellular. MNXR49832_i (EC 2.8.1.7), encoded by MetaCyc_GJU4_272_MONOMER or MetaCyc_GJU4_727_MONOMER or MetaCyc_GJU4_762_MONOMER.
- L-cysteine zwitterion + an L-cysteine desulfurase <=> L-alanine zwitterion + an [L-cysteine desulfurase]-S-sulfanyl-L-cysteine in the intracellular. MNXR24160_i (EC 2.8.1.7), encoded by MetaCyc_GJU4_272_MONOMER or MetaCyc_GJU4_727_MONOMER or MetaCyc_GJU4_762_MONOMER.
- an L-cysteine desulfurase + S-sulfanyl-[acceptor] <=> an [L-cysteine desulfurase]-S-sulfanyl-L-cysteine + a sulfur acceptor in the intracellular. MNXR49618_i, encoded by MetaCyc_GJU4_272_MONOMER or MetaCyc_GJU4_727_MONOMER or MetaCyc_GJU4_762_MONOMER.
- AMP + an L-cysteine desulfurase + a thiocarboxy-adenylated-[ThiS-Protein] <=> an [L-cysteine desulfurase]-S-sulfanyl-L-cysteine + a carboxy-adenylated-[ThiS sulfur-carrier protein] in the intracellular. MNXR22265_i, no gene assigned.
- H(+) + L-cysteine zwitterion + a sulfur acceptor <=> L-alanine zwitterion + S-sulfanyl-[acceptor] in the intracellular. MNXR62633_i (EC 2.8.1.7), encoded by MetaCyc_GJU4_272_MONOMER or MetaCyc_GJU4_727_MONOMER or MetaCyc_GJU4_762_MONOMER.
- a tRNA pseudouridine38-40 <=> a tRNA uridine38-40 in the intracellular. MNXR48354_i (EC 5.4.99.12), encoded by MetaCyc_GJU4_98_MONOMER or MetaCyc_GJU4_110_MONOMER or MetaCyc_GJU4_491_MONOMER.
- AMP + RNase II substrate with no poly-A tail <=> RNase II poly-A substrate mRNA in the intracellular. MNXR24324_i (EC 3.1.13.1), encoded by MetaCyc_GJU4_366_MONOMER or MetaCyc_GJU4_419_MONOMER.
- H2O + formyl-L-methionyl peptide <=> H(+) + formate + methionyl peptide in the intracellular. Formyl-L-methionyl peptide amidohydrolase (EC 3.5.1.88), encoded by MetaCyc_GJU4_373_MONOMER.
- H2O + GTP <=> H(+) + formate + 7,8-dihydroneopterin 3'-triphosphate(4-) in the intracellular. GTP 7,8-8,9-dihydrolase (EC 3.5.4.16), encoded by MetaCyc_GJU4_646_MONOMER.
- H2O + a O-sialoglycoprotein <=> a peptide in the intracellular. MNXR61809_i (EC 3.4.24.57), encoded by MetaCyc_GJU4_206_MONOMER or MetaCyc_GJU4_363_MONOMER.
- H2O + a protein with N-terminal methionine <=> L-methionine zwitterion + a peptide in the intracellular. MNXR61744_i (EC 3.4.11.18), encoded by MetaCyc_GJU4_907_MONOMER.
- protein polypeptide chain <=> a peptide in the intracellular. MNXR61742_i (EC 3.4.11.15, 3.4.11.20, 3.4.11.21, 3.4.11.3, 3.4.11.6, 3.4.18.1, 3.4.21.-, 3.4.21.1, 3.4.21.10, 3.4.21.100, 3.4.21.102, 3.4.21.103, 3.4.21.106, 3.4.21.107, 3.4.21.108, 3.4.21.109, 3.4.21.112, 3.4.21.117, 3.4.21.118, 3.4.21.12, 3.4.21.19, 3.4.21.2, 3.4.21.20, 3.4.21.25, 3.4.21.26, 3.4.21.3, 3.4.21.34, 3.4.21.35, 3.4.21.36, 3.4.21.37, 3.4.21.39, 3.4.21.4, 3.4.21.48, 3.4.21.49, 3.4.21.50, 3.4.21.53, 3.4.21.57, 3.4.21.59, 3.4.21.61, 3.4.21.62, 3.4.21.63, 3.4.21.64, 3.4.21.65, 3.4.21.66, 3.4.21.67, 3.4.21.70, 3.4.21.71, 3.4.21.76, 3.4.21.78, 3.4.21.79, 3.4.21.80, 3.4.21.81, 3.4.21.82, 3.4.21.90, 3.4.21.91, 3.4.21.92, 3.4.21.93, 3.4.21.94, 3.4.21.96, 3.4.21.97, 3.4.21.99, 3.4.22.1, 3.4.22.10, 3.4.22.15, 3.4.22.16, 3.4.22.2, 3.4.22.25, 3.4.22.27, 3.4.22.3, 3.4.22.30, 3.4.22.31, 3.4.22.32, 3.4.22.33, 3.4.22.34, 3.4.22.35, 3.4.22.37, 3.4.22.38, 3.4.22.39, 3.4.22.41, 3.4.22.42, 3.4.22.43, 3.4.22.44, 3.4.22.46, 3.4.22.47, 3.4.22.48, 3.4.22.50, 3.4.22.51, 3.4.22.52, 3.4.22.6, 3.4.22.67, 3.4.22.7, 3.4.22.8, 3.4.23.1, 3.4.23.12, 3.4.23.16, 3.4.23.18, 3.4.23.19, 3.4.23.2, 3.4.23.20, 3.4.23.21, 3.4.23.22, 3.4.23.23, 3.4.23.24, 3.4.23.25, 3.4.23.26, 3.4.23.28, 3.4.23.29, 3.4.23.3, 3.4.23.30, 3.4.23.31, 3.4.23.32, 3.4.23.34, 3.4.23.40, 3.4.23.41, 3.4.23.42, 3.4.23.44, 3.4.23.47, 3.4.23.49, 3.4.23.5, 3.4.24.1, 3.4.24.11, 3.4.24.12, 3.4.24.15, 3.4.24.17, 3.4.24.18, 3.4.24.20, 3.4.24.21, 3.4.24.22, 3.4.24.23, 3.4.24.24, 3.4.24.25, 3.4.24.26, 3.4.24.27, 3.4.24.28, 3.4.24.29, 3.4.24.30, 3.4.24.31, 3.4.24.33, 3.4.24.34, 3.4.24.35, 3.4.24.36, 3.4.24.37, 3.4.24.38, 3.4.24.39, 3.4.24.40, 3.4.24.41, 3.4.24.42, 3.4.24.43, 3.4.24.44, 3.4.24.45, 3.4.24.46, 3.4.24.47, 3.4.24.48, 3.4.24.49, 3.4.24.50, 3.4.24.51, 3.4.24.52, 3.4.24.53, 3.4.24.54, 3.4.24.6, 3.4.24.60, 3.4.24.61, 3.4.24.62, 3.4.24.63, 3.4.24.65, 3.4.24.66, 3.4.24.67, 3.4.24.69, 3.4.24.72, 3.4.24.73, 3.4.24.74, 3.4.24.78, 3.4.24.81, 3.4.24.83, 3.4.24.85, 3.4.25.1, 5.3.4.1), encoded by MetaCyc_GJU4_76_MONOMER or MetaCyc_GJU4_300_MONOMER or MetaCyc_GJU4_746_MONOMER or MetaCyc_GJU4_857_MONOMER or MetaCyc_GJU4_876_MONOMER or MetaCyc_GJU4_364_MONOMER or MetaCyc_GJU4_829_MONOMER.
- H2O + protein polypeptide chain <=> an L-amino acid + a peptide in the intracellular. MNXR61741_i (EC 3.4.11.-, 3.4.11.13, 3.4.11.22, 3.4.11.23), encoded by MetaCyc_GJU4_48_MONOMER.
- L-proline + an L-amino acid <=> a dipeptide with proline at carboxy terminal + H2O in the intracellular. MNXR36926_i (EC 3.4.13.9), encoded by MetaCyc_GJU4_605_MONOMER.
- H2O + a peptide <=> an L-amino acid + a peptide in the intracellular. MNXR61739_i (EC 3.4.11.1, 3.4.11.14, 3.4.11.16, 3.4.11.9, 3.4.16.5, 3.4.17.1, 3.4.17.18, 3.4.17.19), encoded by MetaCyc_GJU4_48_MONOMER.
- H2O + a peptide with a leader sequence <=> a leader sequence + a peptide in the intracellular. MNXR61786_i (EC 3.4.21.89), encoded by MetaCyc_GJU4_21_MONOMER.
- H2O + protein polypeptide chain <=> a peptide in the intracellular. MNXR61807_i (EC 3.4.24.-, 3.4.24.55, 3.4.24.76, 3.4.24.77), encoded by MetaCyc_GJU4_76_MONOMER or MetaCyc_GJU4_857_MONOMER.
- oligopeptide <=> a peptide in the intracellular. MNXR61783_i (EC 3.4.21.83, 3.4.24.16, 3.4.24.70), encoded by MetaCyc_GJU4_76_MONOMER or MetaCyc_GJU4_857_MONOMER.
- H2O + peptidoglycan <=> N-acetylmuramate + a peptide in the intracellular. MNXR61806_i (EC 3.4.24.32, 3.5.1.28), encoded by MetaCyc_GJU4_282_MONOMER.
- GlcNAc-1,6-anhMurNAc-L-Ala-γ-D-Glu-DAP-D-Ala + H2O <=> N-acetyl-β-D-glucosamine(anhydrous)-N-acetylmuramate + L-alanyl-gamma-D-glutamyl-meso-diaminopimelate-D-alanine in the intracellular. MNXR24228_i (EC 3.5.1.28), encoded by MetaCyc_GJU4_282_MONOMER.
- a DNA segment <=> a DNA segment in reverse orientation in the intracellular. MNXR24194_i (EC 5.99.1.-), encoded by MetaCyc_GJU4_685_MONOMER or MetaCyc_GJU4_922_MONOMER.
- 4 H2O + 2 a peptidoglycan dimer (mycobacteria) <=> H(+) + a peptidoglycan with D,D cross-links (mycobacteria) + 4 D-alanine zwitterion + ω, mono-trans,octa-cis-decaprenyl diphosphate in the intracellular. MNXR21182_i, no gene assigned.
- H(+) + ω, mono-trans,octa-cis-decaprenyl diphosphate + a peptidoglycan dimer (mycobacteria) <=> 2 N-acetylglucosamine--N-acetylmuramyl-(pentapeptide) pyrophosphoryl-decaprenol in the intracellular. MNXR21372_i (EC 2.4.1.-), no gene assigned.
- H(+) + N-acetylglucosamine--N-acetylmuramyl-(pentapeptide) pyrophosphoryl-decaprenol + UDP <=> N-acetylmuramoyl-pentapeptide-diphospho-decaprenol + UDP-N-acetyl-alpha-D-glucosamine(2-) in the intracellular. MNXR62270_i (EC 2.4.1.227), encoded by MetaCyc_GJU4_810_MONOMER.
- UDP-N-acetylmuramoyl-L-alanyl-D-glutamyl-6-carboxy-L-lysyl-D-alanyl-D-alanine + trans,octacis-decaprenyl phosphate <=> N-acetylmuramoyl-pentapeptide-diphospho-decaprenol + UMP(2-) in the intracellular. MNXR62269_i (EC 2.7.8.-), encoded by MetaCyc_GJU4_806_MONOMER.
- UMP(2-) + H2O <=> uridine + phosphate in the intracellular. RXN-14025, encoded by MetaCyc_GJU4_229_MONOMER.
- ditrans,octacis-undecaprenyl phosphate + UDP-N-acetylmuramoyl-L-alanyl-γ-D-glutamyl-L-lysyl-D-alanine <=> N-acetylmuramoyl-L-alanyl-γ-D-glutamyl-L-lysyl- D-alanyl-diphosphoundecaprenol + UMP(2-) in the intracellular. MNXR37391_i (EC 2.7.8.13), encoded by MetaCyc_GJU4_806_MONOMER.
- UDP-N-acetylmuramoyl-L-alanyl-gamma-D-glutamyl-L-lysyl-D-alanyl-D-alanine(3-) + ditrans,octacis-undecaprenyl phosphate <=> undecaprenyldiphosphonato-N-acetylmuramoyl-L-alanyl-D-gamma-glutamyl-L-lysyl-D-alanyl-D-alanine + UMP(2-) in the intracellular. MNXR36198_i (EC 2.7.8.13), encoded by MetaCyc_GJU4_806_MONOMER.
- H(+) + 2 H(+) + UMP(2-) + 2 phosphate <=> UTP (3-) + 2 H2O in the intracellular. MNXR14429_i (EC 3.1.3.2, 3.6.1.29, 3.6.1.5), no gene assigned.
- 4 H2O + 2 a peptidoglycan dimer (mycobacteria) <=> H(+) + a peptidoglycan with L,D cross-links (mycobacteria) + 4 D-alanine zwitterion + ω, mono-trans,octa-cis-decaprenyl diphosphate in the intracellular. MNXR21181_i, no gene assigned.
- D-alanine zwitterion + UDP-N-acetylmuramoyl-L-alanyl-D-glutamyl-meso-2,6-diaminoheptanedioate-D-alanine(4-) <=> UDP-N-acetylmuramoyl-L-alanyl-D-glutamyl-6-carboxy-L-lysyl-D-alanyl-D-alanine + H2O in the intracellular. UDP-N-acetylmuramoyl-L-alanyl-D-glutamyl-6-carboxy-L-lysyl-D-alanyl-D-alanine carboxypeptidase (EC 3.4.17.8), encoded by MetaCyc_GJU4_582_MONOMER.
- H(+) + a peptidoglycan with D,D cross-link (S. aureus) + 4 D-alanine zwitterion + Undecaprenyl diphosphate <=> 2 a peptidoglycan dimer (S. aureus) + 3 H2O in the intracellular. MNXR62278_i (EC 3.4.16.4), encoded by MetaCyc_GJU4_582_MONOMER.
- a peptidoglycan dimer (meso-diaminopimelate containing) + 2 H2O <=> a peptidoglycan with D,D cross-links (meso-diaminopimelate containing) + 2 D-alanine zwitterion + Undecaprenyl diphosphate in the intracellular. MNXR62348_i (EC 3.4.16.4), encoded by MetaCyc_GJU4_582_MONOMER.
- H(+) + a peptidoglycan with D,D cross-link (E. faecium) + 4 D-alanine zwitterion + Undecaprenyl diphosphate <=> 2 a peptidoglycan dimer (E. faeciums) + 3 H2O in the intracellular. MNXR62358_i (EC 3.4.16.4), encoded by MetaCyc_GJU4_582_MONOMER.
- D-alanine zwitterion + a N-acetylglucosamine--N-acetylmuramyl-(tetrapeptide) pyrophosphoryl-undecaprenol <=> a lipid II + H2O in the intracellular. MNXR19851_i (EC 3.4.16.4), encoded by MetaCyc_GJU4_582_MONOMER.
- D-alanine zwitterion + UDP-N-acetylmuramoyl-L-alanyl-γ-D-glutamyl-L-lysyl-D-alanine <=> UDP-N-acetylmuramoyl-L-alanyl-gamma-D-glutamyl-L-lysyl-D-alanyl-D-alanine(3-) + H2O in the intracellular. MNXR35070_i (EC 3.4.17.14), encoded by MetaCyc_GJU4_582_MONOMER.
- H(+) + UDP-N-acetylmuramoyl-L-alanyl-gamma-D-glutamyl-L-lysyl-D-alanyl-D-alanine(3-) + ADP + phosphate <=> ATP + D-alanyl-D-alanine + UDP-N-acetylmuramoyl-L-alanyl-D-gamma-glutamyl-L-lysine(3-) in the intracellular. MNXR26369_i (EC 6.3.2.10), encoded by MetaCyc_GJU4_805_MONOMER.
- undecaprenyldiphosphonato-N-acetyl-(N-acetylglucosaminyl)muramoyl-L-alanyl-gamma-D-glutamyl-L-lysyl-D-alanyl-D-alanine + peptidoglycan <=> peptidoglycan + Undecaprenyl diphosphate in the intracellular. MNXR61525_i (EC 2.4.1.129), no gene assigned.
- H2O + peptidoglycan <=> N-acetyl-D-glucosamine + a peptidoglycan with cleaved N-acetyl-glucosamine in the intracellular. MNXR61699_i (EC 3.2.1.17), encoded by MetaCyc_GJU4_808_MONOMER.
- H(+) + a peptidoglycan dimer (meso-diaminopimelate containing) + Undecaprenyl diphosphate <=> 2 N-acetylmuramoyl-L-alanyl-D-glutamyl-meso-2,6-diaminopimelyl-D-alanyl-D-alanine-diphosphoundecaprenyl-N-acetylglucosamine in the intracellular. MNXR63920_i (EC 2.4.1.129), encoded by MetaCyc_GJU4_284_MONOMER.
- CMP + H2O <=> cytidine + phosphate in the intracellular. RXN-14026, encoded by MetaCyc_GJU4_229_MONOMER.
- DNA combined with exogenous DNA to form a recombinational junction <=> resolution of recombinational junction formation of two intact strands in the intracellular. MNXR19655_i (EC 3.1.22.4), encoded by MetaCyc_GJU4_193_MONOMER.
- H2O + chitin <=> chitodextrin in the intracellular. MNXR61689_i (EC 3.2.1.14), encoded by MetaCyc_GJU4_131_MONOMER.
- H2O + chitodextrin <=> beta-D-GlcpNAc-(1->4)-beta-D-GlcpNAc-(1->4)-beta-D-GlcpNAc in the intracellular. MNXR62644_i (EC 3.2.1.14), encoded by MetaCyc_GJU4_131_MONOMER.
- H2O + chitodextrin <=> N,N'-diacetylchitobiose in the intracellular. MNXR62643_i (EC 3.2.1.14), encoded by MetaCyc_GJU4_131_MONOMER.
- H2O + chitin <=> N,N'-diacetylchitobiose in the intracellular. MNXR37580_i (EC 3.2.1.-), encoded by MetaCyc_GJU4_131_MONOMER.
- H2O + Asn-tRNA(Asn) <=> 2 H(+) + L-asparagine zwitterion + tRNA(Asn) in the intracellular. MNXR62606_i (EC 3.1.1.29), encoded by MetaCyc_GJU4_851_MONOMER.
- H2O + N-substituted aminoacyl-tRNA <=> an N-substituted amino acid + polynucleotide in the intracellular. MNXR61873_i (EC 3.1.1.29), encoded by MetaCyc_GJU4_851_MONOMER.
- single-stranded DNA <=> a short RNA Segment in the intracellular. MNXR63873_i (EC 2.7.7.-), encoded by MetaCyc_GJU4_843_MONOMER.
- a protein with correct disulfide bonds <=> a protein with incorrect disulfide bonds in the intracellular. MNXR20038_i (EC 5.3.4.1), encoded by MetaCyc_GJU4_829_MONOMER.
- H2O + adenosine 3',5'-bisphosphate <=> AMP + phosphate in the intracellular. Adenosine 3',5'-bisphosphate 3'-phosphohydrolase (EC 3.1.3.7), encoded by MetaCyc_GJU4_823_MONOMER.
- (6R)-5,10-methenyltetrahydrofolate + ADP + phosphate <=> (6S)-5-formyltetrahydrofolate(2-) + ATP in the intracellular. MNXR2316_i (EC 6.3.3.2), no gene assigned.
- a cis-Δ3-decenoyl-[acp] <=> a trans-Δ2-decenoyl-[acp] in the intracellular. MNXR20037_i (EC 5.3.3.14), no gene assigned.
- a pseudouridine2605 in 23S rRNA <=> a 23S rRNA uridine2605 in the intracellular. MNXR9199_i (EC 5.4.99.22), encoded by MetaCyc_GJU4_695_MONOMER or MetaCyc_GJU4_764_MONOMER.
- 2 H2O + CTP(3-) <=> H(+) + 2 H(+) + CMP + 2 phosphate in the intracellular. MNXR9881_i (EC 3.6.1.5), no gene assigned.
- ADP + single-stranded DNA + phosphate <=> a supercoiled duplex DNA + ATP in the intracellular. MNXR63871_i, encoded by MetaCyc_GJU4_528_MONOMER or MetaCyc_GJU4_586_MONOMER or MetaCyc_GJU4_749_MONOMER.
- a 3'-terminal unsaturated sugar + a 5'-phosphopolynucleotide <=> a DNA containing abasic site in the intracellular. MNXR20028_i (EC 4.2.99.18), encoded by MetaCyc_GJU4_737_MONOMER.
- ATP + double-stranded DNA <=> a negatively supercoiled DNA + ADP + phosphate in the intracellular. MNXR61838_i (EC 5.99.1.3), encoded by MetaCyc_GJU4_198_MONOMER or MetaCyc_GJU4_199_MONOMER or MetaCyc_GJU4_697_MONOMER or MetaCyc_GJU4_698_MONOMER.
- a negatively supercoiled DNA <=> a relaxed DNA in the intracellular. MNXR20040_i (EC 5.99.1.2), encoded by MetaCyc_GJU4_678_MONOMER.
- a tRNA pseudouridine32 <=> a tRNA uridine32 in the intracellular. MNXR9193_i (EC 5.4.99.28), encoded by MetaCyc_GJU4_695_MONOMER.
- a 23S rRNA pseudouridine2457 <=> a 23S rRNA uridine2457 in the intracellular. MNXR9197_i (EC 5.4.99.20), encoded by MetaCyc_GJU4_695_MONOMER.
- a 23S rRNA pseudouridine955/2504/2580 <=> a 23S rRNA uridine955/2504/2580 in the intracellular. MNXR21745_i (EC 5.4.99.24), encoded by MetaCyc_GJU4_695_MONOMER.
- a 23S rRNA pseudouridine2604 <=> a uridine2604 in 23S rRNA in the intracellular. MNXR9198_i (EC 5.4.99.21), encoded by MetaCyc_GJU4_695_MONOMER.
- a 23S rRNA pseudouridine1911/1915/1917 <=> a 23S rRNA uridine1911/1915/1917 in the intracellular. MNXR21744_i (EC 5.4.99.23), encoded by MetaCyc_GJU4_695_MONOMER.
- double-stranded DNA <=> a 5'-phosphooligonucleotide in the intracellular. MNXR63859_i (EC 3.1.11.5), encoded by MetaCyc_GJU4_34_MONOMER or MetaCyc_GJU4_674_MONOMER or MetaCyc_GJU4_675_MONOMER or MetaCyc_GJU4_687_MONOMER.
- an AP(apurinic or apyrimidinic) site created by glycosylic bond cleavage <=> AP site removed from DNA in the intracellular. MNXR19648_i (EC 3.1.21.2), encoded by MetaCyc_GJU4_658_MONOMER.
- glycolaldehyde + 2-amino-6-(hydroxymethyl)-7,8-dihydropteridin-4-ol <=> 7,8-dihydromonapterin in the intracellular. MNXR62226_i (EC 4.1.2.25), encoded by MetaCyc_GJU4_647_MONOMER.
- 2 H2O + 2 a phenoxyl radical of a phenolic donor <=> a phenolic donor + hydrogen peroxide in the intracellular. MNXR20621_i (EC 1.11.1.7), encoded by MetaCyc_GJU4_634_MONOMER.
- peptidylproline (ω = 180) <=> peptidylproline (ω = 0) in the intracellular. MNXR49336_i (EC 5.2.1.8), encoded by MetaCyc_GJU4_572_MONOMER.
- (6S)-5,6,7,8-tetrahydrofolate + N-formylmethionyl-tRNA(fMet) <=> 10-formyltetrahydrofolate(2-) + L-methionyl-tRNA(fMet) in the intracellular. MNXR62026_i (EC 2.1.2.9), encoded by MetaCyc_GJU4_561_MONOMER.
- sn-glycerol 1-phosphate(2-) + a diacylglycerol prolipoprotein <=> a prolipoprotein + sn-glycerol 3-phosphate(2-) in the intracellular. MNXR63856_i, encoded by MetaCyc_GJU4_266_MONOMER.
- hexadecanedioyl-CoA: C37H60N7O19P3S + sn-glycerol 3-phosphate(2-) <=> CoA + 1-C16:0-DCA-2-LPA: C19H35O9P in the intracellular. RXN-13805, encoded by MetaCyc_GJU4_858_MONOMER.
- thioredoxin + ribonucleoside diphosphate <=> thioredoxin disulfide + H2O + 2'-deoxyribonucleoside diphosphate in the intracellular. 2'-Deoxyribonucleoside diphosphate:oxidized-thioredoxin 2'-oxidoreductase (EC 1.17.4.1), encoded by MetaCyc_GJU4_880_MONOMER or MetaCyc_GJU4_881_MONOMER.
- thioredoxin <=> thioredoxin disulfide + 2 e(-) in the intracellular. MNXR64198_i, no gene assigned.
- thioredoxin + alkyl hydroperoxide <=> thioredoxin disulfide + H2O + a primary alcohol in the intracellular. MNXR63926_i (EC 1.11.1.15), encoded by MetaCyc_GJU4_634_MONOMER.
- [protein]-disulfide + H2O + a primary alcohol <=> alkyl hydroperoxide + 2 peptidyl-cysteine in the intracellular. MNXR61450_i (EC 1.11.1.15), encoded by MetaCyc_GJU4_634_MONOMER.
- thioredoxin + hydrogen peroxide <=> thioredoxin disulfide + 2 H2O in the intracellular. MNXR5040_i (EC 1.11.1.16), encoded by MetaCyc_GJU4_634_MONOMER.
- a (R)-3-hydroxycerotoyl-[acp] <=> a trans-hexacos-2-enoyl-[acp] + H2O in the intracellular. MNXR20822_i (EC 2.3.1.-), no gene assigned.
- a (R)-3-hydroxylignoceroyl-[acp] <=> a trans-tetracos-2-enoyl-[acp] + H2O in the intracellular. MNXR24544_i (EC 2.3.1.-), no gene assigned.
- a (R)-3-hydroxyarachidoyl-[acp] <=> a trans-eicos-2-enoyl-[acp] + H2O in the intracellular. MNXR24494_i (EC 2.3.1.-), no gene assigned.
- glycine + L-tyrosine zwitterion + L-aspartate(1-) + L-lysinium(1+) + L-threonine zwitterion + L-isoleucine zwitterion + L-leucine zwitterion + L-valine zwitterion + L-argininium(1+) + L-asparagine zwitterion + glutamate(1-) + L-glutamine zwitterion + L-proline + L-histidine zwitterion + L-alanine zwitterion + L-serine + L-cysteine zwitterion + L-methionine zwitterion + L-phenylalanine + L-tryptophan zwitterion + AMP + GMP(3-) + CMP + UMP(2-) + dAMP + dGMP(2-) + dCMP(2-) + dTMP + glycogen + ATP => ADP + phosphate + biomass in the biomass. BIOMASS_REACTION, no gene assigned.
- polypeptide <=> 2 polypeptide in the intracellular. MNXR19827_i (EC 3.4.11.-, 3.4.11.2, 3.4.21.-), encoded by MetaCyc_GJU4_876_MONOMER.
- a glucosylated glycogenin + UDP <=> a glucosylated glycogenin + UDP-D-glucose(2-) in the intracellular. MNXR63367_i (EC 2.4.1.11), encoded by MetaCyc_GJU4_848_MONOMER.
- H2O + a phosphoprotein <=> protein polypeptide chain + phosphate in the intracellular. Phosphoprotein phosphohydrolase (EC 3.1.3.16), encoded by MetaCyc_GJU4_273_MONOMER.
- ATP + protein polypeptide chain <=> a phosphoprotein + ADP in the intracellular. ATP:protein phosphotransferase (EC 2.7.1.13, 2.7.11.1, 2.7.11.10, 2.7.11.11, 2.7.11.12, 2.7.11.13, 2.7.11.17, 2.7.11.21, 2.7.11.22, 2.7.11.24, 2.7.11.25, 2.7.11.30, 2.7.11.8, 2.7.11.9, 2.7.12.1, 2.7.12.2), encoded by MetaCyc_GJU4_150_MONOMER or MetaCyc_GJU4_315_MONOMER or MetaCyc_GJU4_710_MONOMER.